Fructose and mannose metabolism in an organism or community that the file does not name
Subsystem of B_bin.31 (SizheQiu/OralMicroIX), a genome-scale metabolic model of an organism or community that the file does not name. It holds 7 reactions and 4 genes.
The model file names no subsystems; reactions are grouped by the subsystem or pathway that their identifiers have in BiGG, VMH, KEGG or MetaCyc, so a group may be only a fragment of its pathway.

1. A6PAG
   ATP + D-Galactose → ADP + D-Galactose 6-phosphate + H+  (cytosol)
   Genes: k141_1028809_length_12954_cov_14_9519_9

2. A6PAG2
   ATP + Beta D-Galactose → ADP + D-Galactose 6-phosphate + H+  (cytosol)
   Genes: k141_1028809_length_12954_cov_14_9519_9

3. CD6P
   CTP + D-Fructose 6-phosphate → CDP + D-Fructose 1,6-bisphosphate + H+  (cytosol)
   Genes: k141_1206282_length_1061_cov_6_4022_1

4. D Fructose 1 phosphate D glyceraldehyde 3 phosphate lyase (FBA2), EC 4.1.2.13
   D-Fructose 1-phosphate ⇌ Dihydroxyacetone phosphate + D-Glyceraldehyde  (cytosol)
   Genes: k141_1445509_length_4988_cov_10_7120_3
   Rhea 30851, 30852; KEGG R02568; MetaNetX MNXR99460

5. ID6P
   D-Fructose 6-phosphate + ITP → D-Fructose 1,6-bisphosphate + H+ + IDP  (cytosol)
   Genes: k141_1206282_length_1061_cov_6_4022_1

6. Mannose 1 phosphate guanylyltransferase (MAN1PT), EC 2.7.7.13
   GTP + H+ + D-Mannose 1-phosphate → GDP-D-mannose + Diphosphate  (cytosol)
   Genes: k141_2920692_length_3201_cov_11_7137_1
   Rhea 15229, 15230; KEGG R00885; MetaNetX MNXR101375

7. UTP:D-fructose-6-phosphate 1-phosphotransferase EC:2.7.1.11 (r0191)
   D-Fructose 6-phosphate + UTP → D-Fructose 1,6-bisphosphate + H+ + UDP  (cytosol)
   Genes: k141_1206282_length_1061_cov_6_4022_1
   MetaNetX MNXR105312